KBase model GCF_000294775.2: Starch and sucrose metabolism
Organism: Cytobacillus oceanisediminis 2691
7 reactions and 10 genes.
The model file names no subsystems; reactions are grouped by the subsystem or pathway that their identifiers have in BiGG, VMH, KEGG or MetaCyc, so a group may be only a fragment of its pathway.

1. alpha,alpha-Trehalose-6-phosphate phosphoglucohydrolase (rxn00606_c0), EC 3.2.1.122, 3.2.1.93
   H2O + Trehalose 6-phosphate <=> D-Glucose + D-glucose-6-phosphate  (cytosol)
   Genes: A361_RS08240
   KEGG R06113

2. Maltodextrin glucosidase (maltotriose) (rxn05746_c0), EC 2.4.1.8, 3.2.1.20
   H2O + Amylotriose <=> D-Glucose + Maltose  (cytosol)
   Genes: A361_RS08235 and A361_RS11585

3. maltose glucohydrolase (rxn00022_c0), EC 3.2.1.20
   H2O + Maltose => 2 D-Glucose  (cytosol)
   Genes: (A361_RS08235 and A361_RS11585) or A361_RS26435 or A361_RS11280
   KEGG R06084

4. Sucrose 6-phosphate fructohydrolase (rxn02760_c0), EC 3.2.1.26
   H2O + 6-Phosphosucrose <=> D-glucose-6-phosphate + D-Fructose  (cytosol)
   Genes: A361_RS15995
   KEGG R03921

5. sucrose:phosphate alpha-D-glucosyltransferase (rxn00577_c0), EC 2.4.1.7
   Phosphate + Sucrose <=> D-Fructose + Glucose-1-phosphate  (cytosol)
   Genes: A361_RS27485
   KEGG R06034

6. ATP:alpha-D-glucose-1-phosphate adenylyltransferase (rxn00695_c0), EC 2.7.7.27
   ATP + Glucose-1-phosphate <=> PPi + ADPglucose  (cytosol)
   Genes: A361_RS22920 and A361_RS22925
   KEGG R00948

7. Maltose-6'-phosphate 6-phosphoglucohydrolase (rxn00607_c0), EC 3.2.1.122
   H2O + maltose-6-phosphate => D-Glucose + D-glucose-6-phosphate  (cytosol)
   Genes: A361_RS02420
   KEGG R06115